Cardiolipin Biosynthesis CL(14:0/14:0/18:1(11Z)/20:4(5Z,8Z,11Z,14Z)) (SMP0082746, PW083764)

Organism: Caenorhabditis elegans
Category: Metabolic

Description
Cardiolipin (CL) is an important component of the inner mitochondrial membrane where it constitutes about 20% of the total lipid composition. It is essential for the optimal function of numerous enzymes that are involved in mitochondrial energy metabolism (Wikipedia). Cardiolipin biosynthesis occurs mainly in the mitochondria, but there also exists an alternative synthesis route for CDP-diacylglycerol that takes place in the endoplasmic reticulum. This second route may supplement this pathway. All membrane-localized enzymes are coloured dark green in the image. First, dihydroxyacetone phosphate (or glycerone phosphate) from glycolysis is used by the cytosolic enzyme glycerol-3-phosphate dehydrogenase [NAD(+)] to synthesize sn-glycerol 3-phosphate. Second, the mitochondrial outer membrane enzyme glycerol-3-phosphate acyltransferase esterifies an acyl-group to the sn-1 position of sn-glycerol 3-phosphate to form 1-acyl-sn-glycerol 3-phosphate (lysophosphatidic acid or LPA). Third, the enzyme 1-acyl-sn-glycerol-3-phosphate acyltransferase converts LPA into phosphatidic acid (PA or 1,2-diacyl-sn-glycerol 3-phosphate) by esterifying an acyl-group to the sn-2 position of the glycerol backbone. PA is then transferred to the inner mitochondrial membrane to continue cardiolipin synthesis. Fourth, magnesium-dependent phosphatidate cytidylyltransferase catalyzes the conversion of PA into CDP-diacylglycerol. Fifth, CDP-diacylglycerol--glycerol-3-phosphate 3-phosphatidyltransferase synthesizes phosphatidylglycerophosphate (PGP). Sixth, phosphatidylglycerophosphatase and protein-tyrosine phosphatase dephosphorylates PGP to form phosphatidylglycerol (PG). Last, cardiolipin synthase catalyzes the synthesis of cardiolipin by transferring a phosphatidyl group from a second CDP-diacylglycerol to PG.

Proteins
Probable glycerol-3-phosphate dehydrogenase 2 (gpdh-2, P34517); Probable cardiolipin synthase (CMP-forming) (crls-1, O01916); Uncharacterized protein (F13D11.3, Q19388); CDP-diacylglycerol--glycerol-3-phosphate 3-phosphatidyltransferase (pgs-1, Q9BL79); Phosphatidate cytidylyltransferase (cdgs-1, P53439); Putative 1-acyl-sn-glycerol-3-phosphate acyltransferase acl-1 (acl-1, Q93841); Probable glycerol-3-phosphate acyltransferase, mitochondrial (acl-6, Q22949)

Metabolites
CDP-DG(14:0/14:0); CDP-DG(18:1(11Z)/20:4(5Z,8Z,11Z,14Z)); CL(14:0/14:0/18:1(11Z)/20:4(5Z,8Z,11Z,14Z)); Coenzyme A; Cytidine monophosphate; Cytidine triphosphate; Dihydroxyacetone phosphate; Glycerol 3-phosphate; Hydrogen Ion; LPA(14:0/0:0); NAD; NADH; PA(14:0/14:0); PG(14:0/14:0); PGP(14:0/14:0); Phosphate; Pyrophosphate; Tetradecanoyl-CoA; Water

Steps
1. NADH + Dihydroxyacetone phosphate + Hydrogen Ion => NAD + Glycerol 3-phosphate; enzyme: Glycerol-3-phosphate dehydrogenase [NAD(+)], cytoplasmic (gpdh-2)
2. Tetradecanoyl-CoA + Glycerol 3-phosphate => Coenzyme A + LPA(14:0/0:0); enzyme: Probable glycerol-3-phosphate acyltransferase, mitochondrial (acl-6)
3. LPA(14:0/0:0) + Tetradecanoyl-CoA => Coenzyme A + PA(14:0/14:0); enzyme: Putative 1-acyl-sn-glycerol-3-phosphate acyltransferase acl-1 (acl-1)
4. Transport: PA(14:0/14:0) [Mitochondrial Outer Membrane] => PA(14:0/14:0) [Mitochondrial Inner Membrane]
5. PA(14:0/14:0) + Cytidine triphosphate => CDP-DG(14:0/14:0) + Pyrophosphate; enzyme: Phosphatidate cytidylyltransferase (cdgs-1); EC 2.7.7.41
6. CDP-DG(14:0/14:0) + Glycerol 3-phosphate => Cytidine monophosphate + PGP(14:0/14:0); enzyme: CDP-diacylglycerol--glycerol-3-phosphate 3-phosphatidyltransferase (pgs-1); EC 2.7.8.5
7. Water + PGP(14:0/14:0) => PG(14:0/14:0) + Phosphate; enzyme: Uncharacterized protein (F13D11.3)
8. CDP-DG(18:1(11Z)/20:4(5Z,8Z,11Z,14Z)) + PG(14:0/14:0) => Cytidine monophosphate + CL(14:0/14:0/18:1(11Z)/20:4(5Z,8Z,11Z,14Z)); enzyme: Probable cardiolipin synthase (CMP-forming) (crls-1)

Linked pathways
Glycolysis via Dihydroxyacetone phosphate